One subsystem of AGORA2 Salmonella enterica subsp enterica serovar Montevideo str 413180, a genome-scale metabolic model of Salmonella enterica subsp enterica serovar Montevideo str 413180, version 2.01: 8 reactions and 9 genes.

1. alpha-L-fucoside fucohydrolase
   alpha-L-Fucoside + H2O <=> L-fucose + alcohol  (cytosol)
   Genes: WP_000024776.1

2. CMP-N-acetylneuraminate:alpha-N-acetylneuraminyl-2,3-beta-D-galactoside alpha-2,8-N-acetylneuraminyltransferase
   CMP-N-acetyl-beta-neuraminate(2-) + alpha-N-acetylneuraminosyl-(2->3)-beta-D-galactosyl-(1->4)-beta-D-glucosylceramide(1-) <=> CMP + GD3 + H+  (cytosol)
   Genes: QX48_RS08460 or WP_000348074.1

3. CMP-N-acetylneuraminate:alpha-N-acetylneuraminyl-2,3-beta-D-galactoside alpha-2,8-N-acetylneuraminyltransferase
   alpha-N-Acetylneuraminyl-2,3-beta-D-galactosyl-R + CMP-N-acetyl-beta-neuraminate(2-) <=> alpha-N-Acetylneuraminyl-2,8-alpha-N-acetylneuraminyl-2,3-beta-D- galactosyl-R + CMP + H+  (cytosol)
   Genes: QX48_RS08460 or WP_000348074.1

4. Acylneuraminyl hydrolase
   N-acetylneuraminate + GT1b <=> GQ1 + H2O  (cytosol)
   Genes: WP_000871554.1 or QX48_RS14265

5. Acylneuraminyl hydrolase
   N-acetylneuraminate + D-galactosyl-N-acylsphingosine + H+ <=> N-Acetylneuraminyl-Galactosylceramide + H2O  (cytosol)
   Genes: QX48_RS14265 or WP_000871554.1

6. beta-L-galactose-1-phosphate phosphohydrolase
   D-galactopyranose 1-phosphate + H2O <=> L-Galactose + phosphate  (cytosol)
   Genes: WP_000830105.1

7. Dolichyl-beta-D-mannosyl-phosphate dolichylphosphohydrolase
   Dolichyl phosphate D-mannose, human liver homolog + 10 H2O <=> dolichyl phosphate(2-) + 10 H+ + 10 D-Mannose  (cytosol)
   Genes: WP_000595625.1

8. UDP-alpha-D-galactose:D-galactosyl-(1->4)-beta-D-glucosyl-R 3-beta-galactosyltransferase
   D-Galactosyl-1,4-beta-D-glucosyl-R + UDP-D-galactose(2-) <=> D-Galactosyl-1,3-beta-D-galactosyl-1,4-beta-D-glucosyl-R + H+ + UDP  (cytosol)
   Genes: WP_000226531.1 or QX48_RS20615

Subsystem: N-glycan degradation